One subsystem of 1648923.37 (emmamglass/ProbioticsAndWomensHealth), a genome-scale metabolic model of Bacillus paralicheniformis: 6 reactions and 4 genes.
The model file names no subsystems; reactions are grouped by the subsystem or pathway that their identifiers have in BiGG, VMH, KEGG or MetaCyc, so a group may be only a fragment of its pathway.
Identifiers like blh:BaLi_c22120 are KEGG genes, often of other species, which seem to stand in for this genome's matching genes.

1. 3-Hydroxy-3-(4-Methylpent-3-En-1-Yl)Glutaryl-Coa Acetate-Lyase (7-Methyl-3-Oxooct-6-Enoyl-Coa-Forming), EC 4.1.3.26, 4.1.3.4
   3-Hydroxy-3-(4-methylpent-3-en-1-yl)glutaryl-CoA <-> 7-Methyl-3-oxo-6-octenoyl-CoA + Acetate  (cytosol)
   Genes: blh:BaLi_c22120

2. 7-methyl-3-oxo-6-octenoyl-CoA:acetyl-CoA C-acyltransferase, EC 2.3.1.-, 2.3.1.16
   CoA + 7-Methyl-3-oxo-6-octenoyl-CoA <-> 5-Methylhex-4-enoyl-CoA + Acetyl-CoA  (cytosol)
   Genes: blh:BaLi_c35290

3. 3-methylcrotonyl-CoA:acetyl-CoA C-acyltransferase, EC 2.3.1.-, 2.3.1.16
   5-Methyl-3-oxo-4-hexenoyl-CoA + CoA <-> Acetyl-CoA + Dimethylacryloyl-CoA  (cytosol)
   Genes: blh:BaLi_c35290

4. 3-hydroxy-5-methylhex-4-enoyl-CoA hydro-lyase, EC 4.2.1.-, 4.2.1.17
   (2E)-5-Methylhexa-2,4-dienoyl-CoA + H2O <-> 3-Hydroxy-5-methylhex-4-enoyl-CoA  (cytosol)
   Genes: blh:BaLi_c21680

5. rxn07876, EC 1.2.1.-
   (R)-(+)-Citronellal + H2O + NAD <-> Citronellate + NADH + 2 H+  (cytosol)
   Genes: hhy:Halhy_4464

6. rxn07885, EC 1.2.1.-
   (S)-(-)-Citronellal + H2O + NAD <-> NADH + 2 H+ + Citronellate  (cytosol)
   Genes: hhy:Halhy_4464

Genes: blh:BaLi_c22120, blh:BaLi_c35290, blh:BaLi_c21680, hhy:Halhy_4464

Subsystem: Geraniol degradation